Citrate cycle (TCA cycle) in Leifsonia xyli subsp. xyli (strain CTCB07)
Subsystem of Path2Models BMID000000141773, a genome-scale metabolic model of Leifsonia xyli subsp. xyli (strain CTCB07). It holds 25 reactions and 22 genes.
The model assigns no subsystems; reactions are grouped by the KEGG pathway of their KEGG reaction, so a group may be only a fragment of its pathway. Arrows are two-way because the pipeline did not curate directions.

1. oxalosuccinate carboxy-lyase (2-oxoglutarate-forming) (MNXR5404_i), EC 1.1.1.41, 1.1.1.42, 4.1.1.-
   H(+) + oxalatosuccinate(3-) <=> CO(2) + 2-oxoglutarate  (intracellular)
   Genes: Lxx19490

2. R00621 (MNXR59171_i), EC 1.2.4.2
   2 H(+) + 2-oxoglutarate + Thiamine diphosphate <=> CO(2) + 3-Carboxy-1-hydroxypropyl-ThPP  (intracellular)
   Genes: Lxx19140 or Lxx04710 or Lxx10140 or Lxx10150

3. R03316 (MNXR59473_i), EC 1.2.4.2
   [Dihydrolipoyllysine-residue succinyltransferase] S-succinyldihydrolipoyllysine + Thiamine diphosphate <=> 3-Carboxy-1-hydroxypropyl-ThPP + Enzyme N6-(lipoyl)lysine  (intracellular)
   Genes: Lxx19140 or Lxx04710 or Lxx10140 or Lxx10150

4. R03270 (MNXR59470_i), EC 1.2.4.1
   H(+) + [Dihydrolipoyllysine-residue acetyltransferase] S-acetyldihydrolipoyllysine + Thiamine diphosphate <=> 2-Hydroxyethyl-ThPP + Enzyme N6-(lipoyl)lysine  (intracellular)
   Genes: Lxx12700 or Lxx25060 or Lxx25070 or Lxx04710 or Lxx10150 or Lxx25050

5. pyruvate:thiamin diphosphate acetaldehydetransferase (decarboxylating) (MNXR59103_i), EC 1.2.4.1, 2.2.1.6, 4.1.1.1
   H(+) + H(+) + pyruvate + Thiamine diphosphate <=> CO(2) + 2-Hydroxyethyl-ThPP  (intracellular)
   Genes: Lxx12700 or Lxx25060 or Lxx25070 or Lxx13180 or Lxx13200 or Lxx04710 or Lxx10150 or Lxx25050

6. GTP:oxaloacetate carboxy-lyase (adding GTP;phosphoenolpyruvate-forming) (MNXR55831_i), EC 4.1.1.32
   H(+) + oxaloacetate + GTP <=> CO(2) + GDP(2-) + phosphoenolpyruvate  (intracellular)
   Genes: Lxx04240

7. ITP:oxaloacetate carboxy-lyase (adding ITP; phosphoenolpyruvate-forming) (MNXR57656_i), EC 4.1.1.32, 4.1.1.49
   H(+) + CO(2) + phosphoenolpyruvate + IDP <=> ITP(3-) + oxaloacetate  (intracellular)
   Genes: Lxx04240

8. Succinate:CoA ligase (IDP-forming) (MNXR59181_i), EC 6.2.1.4
   H(+) + phosphate + IDP + succinyl-CoA(5-) <=> CoA + succinate(2-) + ITP(3-)  (intracellular)
   Genes: Lxx19700 or Lxx19720

9. Succinate:CoA ligase (ADP-forming) (MNXR4958_i), EC 6.2.1.4, 6.2.1.5
   ADP + phosphate + succinyl-CoA(5-) <=> CoA + succinate(2-) + ATP  (intracellular)
   Genes: Lxx19700 or Lxx19720

10. Succinate:CoA ligase (GDP-forming) (MNXR55927_i), EC 6.2.1.4
   H(+) + CoA + succinate(2-) + GTP <=> GDP(2-) + phosphate + succinyl-CoA(5-)  (intracellular)
   Genes: Lxx19700 or Lxx19720

11. succinyl-CoA:enzyme N6-(dihydrolipoyl)lysine S-succinyltransferase (MNXR15076_i), EC 2.3.1.61
   dihydrolipoylprotein + succinyl-CoA(5-) <=> CoA + [Dihydrolipoyllysine-residue succinyltransferase] S-succinyldihydrolipoyllysine  (intracellular)
   Genes: Lxx10140 or Lxx04710 or Lxx10150 or Lxx19140

12. 2-oxoglutarate:ferredoxin oxidoreductase (decarboxylating) (MNXR3972_i), EC 1.2.7.3
   2 H(+) + CO(2) + 2 reduced ferredoxin + succinyl-CoA(5-) <=> CoA + 2 oxidized ferredoxin + 2-oxoglutarate  (intracellular)
   Genes: Lxx04710 or Lxx10140 or Lxx10150 or Lxx19140

13. Isocitrate:NAD+ oxidoreductase (decarboxylating) (MNXR31728_i), EC 1.1.1.286, 1.1.1.41
   NAD(+) + isocitrate(3-) <=> NADH(2-) + CO(2) + 2-oxoglutarate  (intracellular)
   Genes: Lxx19490

14. pyruvate:ferredoxin 2-oxidoreductase (CoA-acetylating) (MNXR56605_i), EC 1.2.7.-, 1.2.7.1
   H(+) + CO(2) + reduced ferredoxin + acetyl-CoA(4-) <=> CoA + oxidized ferredoxin + pyruvate  (intracellular)
   Genes: Lxx04710 or Lxx10150 or Lxx12700 or Lxx25050 or Lxx25060 or Lxx25070

15. Pyruvate:carbon-dioxide ligase (ADP-forming) (MNXR4112_i), EC 6.4.1.1
   pyruvate + ATP + bicarbonate <=> H(+) + oxaloacetate + ADP + phosphate  (intracellular)
   Genes: Lxx15470

16. acetyl-CoA:oxaloacetate C-acetyltransferase (thioester-hydrolysing) (MNXR1298_i), EC 2.3.3.1, 2.3.3.3, 4.1.3.7
   H2O + acetyl-CoA(4-) + oxaloacetate <=> H(+) + CoA + citrate  (intracellular)
   Genes: Lxx16220

17. citrate hydro-lyase (cis-aconitate-forming) (MNXR443_i), EC 4.2.1.3, 4.2.1.4
   H2O + cis-aconitate(3-) <=> citrate  (intracellular)
   Genes: Lxx10440

18. acetyl-CoA:oxaloacetate C-acetyltransferase [(pro-S)-carboxymethyl-forming, ADP-phosphorylating] (MNXR389_i), EC 2.3.3.8, 4.1.3.6
   CoA + citrate + ATP <=> acetyl-CoA(4-) + oxaloacetate + ADP + phosphate  (intracellular)
   Genes: Lxx16220

19. acetyl-CoA:enzyme N6-(dihydrolipoyl)lysine S-acetyltransferase (MNXR15075_i), EC 2.3.1.12
   dihydrolipoylprotein + acetyl-CoA(4-) <=> CoA + [Dihydrolipoyllysine-residue acetyltransferase] S-acetyldihydrolipoyllysine  (intracellular)
   Genes: Lxx25050 or Lxx04710 or Lxx10150 or Lxx12700 or Lxx25060 or Lxx25070

20. ATP:oxaloacetate carboxy-lyase (transphosphorylating;phosphoenolpyruvate-forming) (MNXR4383_i), EC 4.1.1.49
   CO(2) + ADP + phosphoenolpyruvate <=> ATP + oxaloacetate  (intracellular)
   Genes: Lxx04240

21. enzyme N6-(dihydrolipoyl)lysine:NAD+ oxidoreductase (MNXR60456_i), EC 1.8.1.4
   H(+) + NADH(2-) + Enzyme N6-(lipoyl)lysine <=> dihydrolipoylprotein + NAD(+)  (intracellular)
   Genes: Lxx04710 or Lxx10150 or Lxx10140 or Lxx19140 or Lxx12700 or Lxx25050 or Lxx25060 or Lxx25070

22. Succinate:ubiquinone oxidoreductase (MNXR35686_i), EC 1.3.5.1
   succinate(2-) + Ubiquinone <=> Ubiquinol + fumarate(2-)  (intracellular)
   Genes: Lxx04510 or Lxx04520 or Lxx04530 or Lxx04540

23. (S)-malate hydro-lyase (fumarate-forming) (MNXR2338_i), EC 4.2.1.2
   H2O + fumarate(2-) <=> (S)-malate  (intracellular)
   Genes: Lxx16800

24. Isocitrate:NADP+ oxidoreductase (MNXR35657_i), EC 1.1.1.42
   H(+) + oxalatosuccinate(3-) + NADPH <=> NADP(+) + isocitrate(3-)  (intracellular)
   Genes: Lxx19490

25. isocitrate hydro-lyase (cis-aconitate-forming) (MNXR30609_i), EC 4.2.1.3
   H2O + cis-aconitate(3-) <=> isocitrate(3-)  (intracellular)
   Genes: Lxx10440